DL (cumbof/muODE): 1,3-dimethylbenzene degradation to 3-methylbenzoate
Organism: an organism or community that the file does not name
9 reactions and 7 genes.

1. 4-hydroxybenzaldehyde:NAD+ oxidoreductase, EC 1.2.1.28
   H2O + NAD + p-Hydroxybenzaldehyde ⇌ 2 H+ + NADH + 4-Hydroxybenzoate  (cytosol)
   Genes: CP102280_1_401

2. Benzaldehyde:NAD+ oxidoreductase, EC 1.2.1.28
   H2O + NAD + Benzaldehyde ⇌ 2 H+ + NADH + Benzoate  (cytosol)
   Genes: CP102280_1_401

3. Phenylethylalcohol:NAD+ oxidoreductase, EC 1.1.1.1
   NAD + 2-phenylethanol ⇌ H+ + NADH + alpha-Tolualdehyde  (cytosol)
   Genes: CP102280_1_1227 or CP102280_1_1331 or CP102280_1_1912 or CP102280_1_2056 or CP102280_1_402 or CP102280_1_472

4. 4-Hydroxyphenylethanol:NAD+ oxidoreductase, EC 1.1.1.1
   NAD + Tyrosol ⇌ H+ + NADH + 4-Hydroxyphenylacetaldehyde  (cytosol)
   Genes: CP102280_1_1227 or CP102280_1_1331 or CP102280_1_1912 or CP102280_1_2056 or CP102280_1_402 or CP102280_1_472

5. p-Methylbenzaldehyde:NADP+ oxidoreductase, EC 1.2.1.7
   H2O + NADP + p-Tolualdehyde ⇌ 2 H+ + NADPH + Toluate  (cytosol)
   Genes: CP102280_1_401

6. rxn03934, EC 1.2.1.7
   H2O + NADP + o-Tolualdehyde ⇌ 2 H+ + NADPH + o-Toluate  (cytosol)
   Genes: CP102280_1_401

7. rxn03935, EC 1.2.1.7
   H2O + NADP + m-Tolualdehyde ⇌ 2 H+ + NADPH + m-toluate  (cytosol)
   Genes: CP102280_1_401

8. Benzaldehyde dehydrogenase, EC 1.2.1.7
   H2O + NAD + m-Tolualdehyde ⇌ 2 H+ + NADH + m-toluate  (cytosol)
   Genes: CP102280_1_401

9. 3-hydroxybenzaldehyde:NAD+ oxidoreductase, EC 1.2.1.28
   H2O + NAD + 3-Hydroxybenzaldehyde ⇌ 2 H+ + NADH + 3-Hydroxybenzoate  (cytosol)
   Genes: CP102280_1_401

Genes: CP102280_1_401, CP102280_1_1227, CP102280_1_1331, CP102280_1_1912, CP102280_1_2056, CP102280_1_402, CP102280_1_472